One subsystem of Corynebacterium glutamicum (jmcamza/biotech-strains-gems), a genome-scale metabolic model of Corynebacterium glutamicum: 7 reactions and 1 gene.
The model file names no subsystems; reactions are grouped by the subsystem or pathway that their identifiers have in BiGG, VMH, KEGG or MetaCyc, so a group may be only a fragment of its pathway.

reaction | equation | compartment | EC | gene rule | PMID
FMN dependent monooxygenase  ethanesulfonate | O2 + Ethanesulfonate + Flavin mononucleotide reduced => Acetaldehyde + FMN + H+ + H2O + Sulfite | cytosol | - | WP_011014210.1 | -
FmnRD dependent monooxygenase  methanesulfonate | Methanesulfonate + O2 + Flavin mononucleotide reduced => Formaldehyde + FMN + H+ + H2O + Sulfite | cytosol | - | WP_011014210.1 | -
FMN dependent monooxygenase  butanesulfonate | O2 + Butanesulfonate + Flavin mononucleotide reduced => Butanal + FMN + H+ + H2O + Sulfite | cytosol | - | WP_011014210.1 | -
FMN dependent monooxygenase  hexanesulfonate | O2 + Flavin mononucleotide reduced + Hexanesulfonate => FMN + H+ + H2O + Sulfite + Hexanal | cytosol | - | WP_011014210.1 | -
FMN dependent monooxygenase  taurine | O2 + Taurine + Flavin mononucleotide reduced => FMN + H+ + H2O + Sulfite + Aminoacetaldehyde | cytosol | - | WP_011014210.1 | -
FMN dependent monooxygenase  sulfoacetate | O2 + Flavin mononucleotide reduced + Sulfoacetate => FMN + Glyoxylate + H+ + H2O + Sulfite | cytosol | - | WP_011014210.1 | -
FMN dependent monooxygenase  isethionate | O2 + Flavin mononucleotide reduced + Isethionate => FMN + Glycolaldehyde + H+ + H2O + Sulfite | cytosol | - | WP_011014210.1 | -

Subsystem: Phosphate and sulfur